Peroxisome in Saccharomyces cerevisiae S288C
Subsystem of The Consensus Genome-Scale Metabolic Model of Yeast (SystemsBioinformatics/pub-data), a genome-scale metabolic model of Saccharomyces cerevisiae S288C. It holds 92 reactions and 21 genes.

- 3-oxooctadecanoyl-CoA + CoA => acetyl-CoA + palmitoyl-CoA in the peroxisome. acetyl-CoA C-acyltransferase (palmitoyl-CoA) (EC 2.3.1.16), encoded by POT1.
- (R)-carnitine + acetyl-CoA => CoA + O-acetylcarnitine in the peroxisome. carnitine O-acetyltransferase (EC 2.3.1.7), encoded by CAT2.
- oxygen + palmitoyl-CoA => hexadec-2-enoyl-CoA + hydrogen peroxide in the peroxisome. acyl-CoA oxidase (hexadecanoyl-CoA) (EC 1.3.3.6), encoded by POX1.
- ATP + CoA + palmitate <=> AMP + diphosphate + palmitoyl-CoA in the peroxisome. fatty-acid--CoA ligase (hexadecanoate) (EC 6.2.1.3), encoded by FAA2.
- 3-oxohexacosanoyl-CoA + CoA => acetyl-CoA + tetracosanoyl-CoA in the peroxisome. acetyl-CoA C-acyltransferase (tetracosanoyl-CoA) (EC 2.3.1.16), encoded by POT1.
- oxygen + tetracosanoyl-CoA => hydrogen peroxide + trans-tetracos-2-enoyl-CoA in the peroxisome. acyl-CoA oxidase (tetracosanoyl-CoA) (EC 1.3.3.6), encoded by POX1. NOTES: MetaNetX ID curated (PR #220)
- 3-oxopalmitoyl-CoA + CoA => acetyl-CoA + myristoyl-CoA in the peroxisome. acetyl-CoA C-acyltransferase (myristoyl-CoA) (EC 2.3.1.16), encoded by POT1.
- myristoyl-CoA + oxygen => hydrogen peroxide + trans-tetradec-2-enoyl-CoA in the peroxisome. acyl-CoA oxidase (tetradecanoyl-CoA) (EC 1.3.3.6), encoded by POX1.
- ATP + CoA + myristate <=> AMP + diphosphate + myristoyl-CoA in the peroxisome. fatty-acid--CoA ligase (tetradecanoate) (EC 6.2.1.3), encoded by FAA2.
- 3-oxotetradecanoyl-CoA + CoA => acetyl-CoA + lauroyl-CoA in the peroxisome. acetyl-CoA C-acyltransferase (lauroyl-CoA) (EC 2.3.1.16), encoded by POT1.
- lauroyl-CoA + oxygen => hydrogen peroxide + trans-dodec-2-enoyl-CoA in the peroxisome. acyl-CoA oxidase (dodecanoyl-CoA) (EC 1.3.3.6), encoded by POX1.
- ATP + CoA + laurate <=> AMP + diphosphate + lauroyl-CoA in the peroxisome. fatty-acid--CoA ligase (dodecanoate) (EC 6.2.1.3), encoded by FAA2.
- 3-oxodecanoyl-CoA + CoA => acetyl-CoA + octanoyl-CoA in the peroxisome. acetyl-CoA C-acyltransferase (octanoyl-CoA) (EC 2.3.1.16), encoded by POT1.
- ATP + CoA + octanoate <=> AMP + diphosphate + octanoyl-CoA in the peroxisome. fatty-acid--CoA ligase (octanoate) (EC 6.2.1.3), encoded by FAA2.
- octanoyl-CoA + oxygen => hydrogen peroxide + trans-oct-2-enoyl-CoA in the peroxisome. acyl-CoA oxidase (octanoyl-CoA) (EC 1.3.3.6), encoded by POX1.
- 3-oxolauroyl-CoA + CoA => acetyl-CoA + decanoyl-CoA in the peroxisome. acetyl-CoA C-acyltransferase (decanoyl-CoA) (EC 2.3.1.16), encoded by POT1.
- decanoyl-CoA + oxygen => hydrogen peroxide + trans-dec-2-enoyl-CoA in the peroxisome. acyl-CoA oxidase (decanoyl-CoA) (EC 1.3.3.6), encoded by POX1.
- ATP + CoA + decanoate <=> AMP + decanoyl-CoA + diphosphate in the peroxisome. fatty-acid--CoA ligase (decanoate) (EC 6.2.1.3), encoded by FAA2.
- glyoxylate + L-alanine => L-glycine + pyruvate in the cytoplasm. alanine glyoxylate aminotransferase (EC 2.6.1.44), encoded by AGX1.
- (R)-carnitine + acetyl-CoA => CoA + O-acetylcarnitine in the cytoplasm. carnitine O-acetyltransferase (EC 2.3.1.7), encoded by YAT1 or YAT2.
- CoA + O-acetylcarnitine => (R)-carnitine + acetyl-CoA in the mitochondrion. carnitine O-acetyltransferase (EC 2.3.1.7), encoded by CAT2.
- 2 hydrogen peroxide => 2 H2O + oxygen in the cytoplasm. catalase (EC 1.11.1.6), encoded by CTT1. NOTES: KEGG ID curated (PR #220)
- 2 hydrogen peroxide => 2 H2O + oxygen in the peroxisome. catalase (EC 1.11.1.6), encoded by CTA1.
- isocitrate + NADP(+) <=> 2-oxoglutarate + CO2 + NADPH in the cytoplasm. isocitrate dehydrogenase (NADP) (EC 1.1.1.42), encoded by IDP2.
- (R)-mevalonate + ATP => (R)-5-phosphomevalonic acid + ADP + H+ in the cytoplasm. mevalonate kinase (atp) (EC 2.7.1.36), encoded by ERG12.
- (R)-mevalonate + CTP => (R)-5-phosphomevalonic acid + CDP + H+ in the cytoplasm. mevalonate kinase (ctp) (EC 2.7.1.36), encoded by ERG12.
- (R)-mevalonate + GTP => (R)-5-phosphomevalonic acid + GDP + H+ in the cytoplasm. mevalonate kinase (gtp) (EC 2.7.1.36), encoded by ERG12.
- (R)-mevalonate + UTP => (R)-5-phosphomevalonic acid + H+ + UDP in the cytoplasm. mevalonate kinase (UTP) (EC 2.7.1.36), encoded by ERG12.
- H2O + NAD => AMP + 2 H+ + NMN in the peroxisome. NAD diphosphatase (EC 3.6.1.22), encoded by NPY1.
- isocitrate + NADP(+) => 2-oxoglutarate + CO2 + NADPH in the mitochondrion. isocitrate dehydrogenase (EC 1.1.1.42), encoded by IDP1.
- CoA + ATP + laurate <=> lauroyl-CoA + AMP + diphosphate in the endoplasmic reticulum membrane. fatty-acid--CoA ligase (dodecanoate), ER membrane (EC 6.2.1.3), encoded by FAA1.
- CoA + ATP + myristate <=> myristoyl-CoA + AMP + diphosphate in the endoplasmic reticulum membrane. fatty-acid--CoA ligase (tetradecanoate), ER membrane (EC 6.2.1.3), encoded by FAA4 or FAA1.
- CoA + ATP + palmitate <=> palmitoyl-CoA + AMP + diphosphate in the endoplasmic reticulum membrane. fatty-acid--CoA ligase (hexadecanoate), ER membrane (EC 6.2.1.3), encoded by FAA4 or FAA1.
- CoA + ATP + palmitoleate <=> palmitoleoyl-CoA(4-) + AMP + diphosphate in the endoplasmic reticulum membrane. fatty-acid--CoA ligase (hexadecenoate), ER membrane (EC 6.2.1.3), encoded by FAA4 or FAA1.
- CoA + ATP + stearate <=> stearoyl-CoA + AMP + diphosphate in the endoplasmic reticulum membrane. fatty-acid--CoA ligase (octadecanoate), ER membrane (EC 6.2.1.3), encoded by FAA4 or FAA1.
- CoA + ATP + oleate <=> oleoyl-CoA + AMP + diphosphate in the endoplasmic reticulum membrane. fatty-acid--CoA ligase (octadecenoate), ER membrane (EC 6.2.1.3), encoded by FAA4 or FAA1.
- CoA + ATP + laurate <=> diphosphate + AMP + lauroyl-CoA in the lipid particle. fatty-acid--CoA ligase (dodecanoate), lipid particle (EC 6.2.1.3), encoded by FAA1.
- CoA + ATP + myristate <=> diphosphate + AMP + myristoyl-CoA in the lipid particle. fatty-acid--CoA ligase (tetradecanoate), lipid particle (EC 6.2.1.3), encoded by FAA4 or FAA1.
- CoA + ATP + palmitate <=> diphosphate + AMP + palmitoyl-CoA in the lipid particle. fatty-acid--CoA ligase (hexadecanoate), lipid particle (EC 6.2.1.3), encoded by FAA4 or FAA1.
- CoA + ATP + palmitoleate <=> diphosphate + AMP + palmitoleoyl-CoA(4-) in the lipid particle. fatty-acid--CoA ligase (hexadecenoate), lipid particle (EC 6.2.1.3), encoded by FAA4 or FAA1.
- CoA + ATP + stearate <=> diphosphate + AMP + stearoyl-CoA in the lipid particle. fatty-acid--CoA ligase (octadecanoate), lipid particle (EC 6.2.1.3), encoded by FAA4 or FAA1.
- CoA + ATP + oleate <=> diphosphate + AMP + oleoyl-CoA in the lipid particle. fatty-acid--CoA ligase (octadecenoate), lipid particle (EC 6.2.1.3), encoded by FAA4 or FAA1.
- ATP + CoA + palmitoleate <=> AMP + diphosphate + palmitoleoyl-CoA(4-) in the peroxisome. fatty-acid--CoA ligase (hexadecenoate), peroxisome (EC 6.2.1.3), encoded by FAA2.
- 4 H+ + oxygen + palmitoleoyl-CoA(4-) => hydrogen peroxide + trans-2,cis-9-hexadecadienoyl-CoA in the peroxisome. acyl-CoA oxidase (palmitoleoyl-CoA) (EC 1.3.3.6), encoded by POX1. NOTES: model.S(608,936) curated (PR #222)
- ATP + CoA + stearate <=> AMP + diphosphate + stearoyl-CoA in the peroxisome. fatty-acid--CoA ligase (octadecanoate), peroxisome (EC 6.2.1.3), encoded by FAA2.
- oxygen + stearoyl-CoA => hydrogen peroxide + trans-octadec-2-enoyl-CoA in the peroxisome. acyl-CoA oxidase (octadecanoyl-CoA) (EC 1.3.3.6), encoded by POX1.
- ATP + CoA + oleate <=> AMP + diphosphate + oleoyl-CoA in the peroxisome. fatty-acid--CoA ligase (octadecenoate), peroxisome (EC 6.2.1.3), encoded by FAA2.
- oleoyl-CoA + oxygen => hydrogen peroxide + trans-2,cis-9-octadecadienoyl-CoA in the peroxisome. acyl-CoA oxidase (oleoyl-CoA) (EC 1.3.3.6), encoded by POX1.
- ATP + CoA + arachidate <=> AMP + diphosphate + icosanoyl-CoA in the cell envelope. fatty-acid--CoA ligase (arachidate), cell envelope (EC 6.2.1.3), encoded by FAA3.
- ATP + CoA + behenate <=> AMP + diphosphate + docosanoyl-CoA in the cell envelope. fatty-acid--CoA ligase (behenate), cell envelope (EC 6.2.1.3), encoded by FAA3.
- ATP + CoA + lignoceric acid <=> AMP + diphosphate + tetracosanoyl-CoA in the cell envelope. fatty-acid--CoA ligase (lignoceric acid), cell envelope (EC 6.2.1.3), encoded by FAA3.
- ATP + CoA + cerotic acid <=> AMP + diphosphate + hexacosanoyl-CoA in the cell envelope. fatty-acid--CoA ligase (cerotic acid), cell envelope (EC 6.2.1.3), encoded by FAA3.
- CoA + acetoacetyl-CoA => 2 acetyl-CoA in the peroxisome. acetyl-CoA C-acyltransferase (acetyl-CoA) (EC 2.3.1.16), encoded by POT1.
- CoA + 3-oxohexanoyl-CoA => acetyl-CoA + butanoyl-CoA in the peroxisome. acetyl-CoA C-acyltransferase (butanoyl-CoA) (EC 2.3.1.16), encoded by POT1.
- oxygen + butanoyl-CoA => hydrogen peroxide + but-2-enoyl-CoA in the peroxisome. acyl-CoA oxidase (butanoyl-CoA) (EC 1.3.3.6), encoded by POX1. NOTES: MetaNetX ID curated (PR #220)
- CoA + 3-oxooctanoyl-CoA => acetyl-CoA + hexanoyl-CoA in the peroxisome. acetyl-CoA C-acyltransferase (hexanoyl-CoA) (EC 2.3.1.16), encoded by POT1.
- oxygen + hexanoyl-CoA => hydrogen peroxide + trans-hex-2-enoyl-CoA in the peroxisome. acyl-CoA oxidase (hexanoyl-CoA) (EC 1.3.3.6), encoded by POX1. NOTES: MetaNetX ID curated (PR #220)
- CoA + 3-oxoicosanoyl-CoA => acetyl-CoA + stearoyl-CoA in the peroxisome. acetyl-CoA C-acyltransferase (stearoyl-CoA) (EC 2.3.1.16), encoded by POT1.
- CoA + 3-oxodocosanoyl-CoA => acetyl-CoA + icosanoyl-CoA in the peroxisome. acetyl-CoA C-acyltransferase (icosanoyl-CoA) (EC 2.3.1.16), encoded by POT1.
- oxygen + icosanoyl-CoA => hydrogen peroxide + trans-icos-2-enoyl-CoA in the peroxisome. acyl-CoA oxidase (icosanoyl-CoA) (EC 1.3.3.6), encoded by POX1.
- CoA + 3-oxotetracosanoyl-CoA => acetyl-CoA + docosanoyl-CoA in the peroxisome. acetyl-CoA C-acyltransferase (docosanoyl-CoA) (EC 2.3.1.16), encoded by POT1.
- oxygen + docosanoyl-CoA => hydrogen peroxide + trans-docos-2-enoyl-CoA in the peroxisome. acyl-CoA oxidase (docosanoyl-CoA) (EC 1.3.3.6), encoded by POX1.
- CoA + 3-oxo-cis-hexadec-9-enoyl-CoA => acetyl-CoA + cis-tetradec-7-enoyl-CoA in the peroxisome. acetyl-CoA C-acyltransferase (cis-tetradec-7-enoyl-CoA) (EC 2.3.1.16), encoded by POT1.
- oxygen + cis-tetradec-7-enoyl-CoA => hydrogen peroxide + trans-2,cis-7-tetradecadienoyl-CoA in the peroxisome. acyl-CoA oxidase (cis-tetradec-7-enoyl-CoA) (EC 1.3.3.6), encoded by POX1.
- CoA + 3-oxo-cis-tetradec-7-enoyl-CoA => acetyl-CoA + cis-dodec-5-enoyl-CoA in the peroxisome. acetyl-CoA C-acyltransferase (cis-dodec-5-enoyl-CoA) (EC 2.3.1.16), encoded by POT1.
- oxygen + cis-dodec-5-enoyl-CoA => hydrogen peroxide + trans-2,cis-5-dodecadienoyl-CoA in the peroxisome. acyl-CoA oxidase (cis-dodec-5-enoyl-CoA) (EC 1.3.3.6), encoded by POX1.
- trans-2,cis-5-dodecadienoyl-CoA => trans-3,cis-5-dodecadienoyl-CoA in the peroxisome. delta3,delta2-enoyl-CoA isomerase (trans-2,cis-5-dodecadienoyl-CoA) (EC 5.3.3.8), encoded by ECI1.
- CoA + 3-oxo-cis-dodec-5-enoyl-CoA => acetyl-CoA + cis-dec-3-enoyl-CoA in the peroxisome. acetyl-CoA C-acyltransferase (cis-dec-3-enoyl-CoA) (EC 2.3.1.16), encoded by POT1.
- cis-dec-3-enoyl-CoA => 4 H+ + trans-dec-2-enoyl-CoA in the peroxisome. delta3,delta2-enoyl-CoA isomerase (cis-dec-3-enoyl-CoA) (EC 5.3.3.8), encoded by ECI1. NOTES: model.S(608,989) curated (PR #222)
- CoA + 3-oxo-cis-octadec-9-enoyl-CoA => acetyl-CoA + cis-hexadec-7-enoyl-CoA in the peroxisome. acetyl-CoA C-acyltransferase (cis-hexadec-7-enoyl-CoA) (EC 2.3.1.16), encoded by POT1.
- oxygen + cis-hexadec-7-enoyl-CoA => hydrogen peroxide + trans-2,cis-7-hexadecadienoyl-CoA in the peroxisome. acyl-CoA oxidase (cis-hexadec-7-enoyl-CoA) (EC 1.3.3.6), encoded by POX1.
- CoA + 3-oxo-cis-hexadec-7-enoyl-CoA => acetyl-CoA + cis-tetradec-5-enoyl-CoA in the peroxisome. acetyl-CoA C-acyltransferase (cis-tetradec-5-enoyl-CoA) (EC 2.3.1.16), encoded by POT1.
- oxygen + cis-tetradec-5-enoyl-CoA => hydrogen peroxide + trans-2,cis-5-tetradecadienoyl-CoA in the peroxisome. acyl-CoA oxidase (cis-tetradec-5-enoyl-CoA) (EC 1.3.3.6), encoded by POX1.
- trans-2,cis-5-tetradecadienoyl-CoA => trans-3,cis-5-tetradecadienoyl-CoA in the peroxisome. delta3,delta2-enoyl-CoA isomerase (trans-2,cis-5-tetradecadienoyl-CoA) (EC 5.3.3.8), encoded by ECI1.
- CoA + 3-oxo-cis-tetradec-5-enoyl-CoA => acetyl-CoA + cis-dodec-3-enoyl-CoA in the peroxisome. acetyl-CoA C-acyltransferase (cis-dodec-3-enoyl-CoA) (EC 2.3.1.16), encoded by POT1.
- cis-dodec-3-enoyl-CoA => 4 H+ + trans-dodec-2-enoyl-CoA in the peroxisome. delta3,delta2-enoyl-CoA isomerase (cis-dodec-3-enoyl-CoA) (EC 5.3.3.8), encoded by ECI1. NOTES: model.S(608,992) curated (PR #222)
- H+ + NADPH + trans-2,trans-4-dodecadienoyl-CoA => NADP(+) + trans-dodec-3-enoyl-CoA in the peroxisome. 2,4-dienoyl-CoA reductase (trans-2,trans-4-dodecadienoyl-CoA) (EC 1.3.1.34), encoded by SPS19.
- isocitrate + NADP(+) => 2-oxoglutarate + CO2 + NADPH in the peroxisome. isocitrate dehydrogenase (NADP+), peroxisomal (EC 1.1.1.42), encoded by IDP3.
- trans-dodec-3-enoyl-CoA => 4 H+ + trans-dodec-2-enoyl-CoA in the peroxisome. delta3,delta2-enoyl-CoA isomerase (trans-dodec-3-enoyl-CoA) (EC 5.3.3.8), encoded by ECI1. NOTES: model.S(608,991) curated (PR #222)
- H+ + NADPH + trans-2,trans-4-tetradecadienoyl-CoA => NADP(+) + trans-tetradec-3-enoyl-CoA in the peroxisome. 2,4-dienoyl-CoA reductase (trans-2,trans-4-tetradecadienoyl-CoA) (EC 1.3.1.34), encoded by SPS19.
- trans-tetradec-3-enoyl-CoA => 4 H+ + trans-tetradec-2-enoyl-CoA in the peroxisome. delta3,delta2-enoyl-CoA isomerase (trans-tetradec-3-enoyl-CoA) (EC 5.3.3.8), encoded by ECI1. NOTES: model.S(608,994) curated (PR #222)
- ATP [cytoplasm] + H2O [cytoplasm] + lauroyl-CoA [cytoplasm] => ADP [cytoplasm] + H+ [cytoplasm] + lauroyl-CoA [peroxisome] + phosphate [cytoplasm]. fatty acyl-CoA transport via ABC system (C12:0), encoded by PXA2 and PXA1.
- ATP [cytoplasm] + H2O [cytoplasm] + myristoyl-CoA [cytoplasm] => ADP [cytoplasm] + H+ [cytoplasm] + myristoyl-CoA [peroxisome] + phosphate [cytoplasm]. fatty acyl-CoA transport via ABC system (C14:0), encoded by PXA2 and PXA1.
- ATP [cytoplasm] + H2O [cytoplasm] + palmitoyl-CoA [cytoplasm] => ADP [cytoplasm] + H+ [cytoplasm] + palmitoyl-CoA [peroxisome] + phosphate [cytoplasm]. fatty acyl-CoA transport via ABC system (C16:0), encoded by PXA2 and PXA1.
- ATP [cytoplasm] + H2O [cytoplasm] + palmitoleoyl-CoA(4-) [cytoplasm] => ADP [cytoplasm] + H+ [cytoplasm] + phosphate [cytoplasm] + palmitoleoyl-CoA(4-) [peroxisome]. fatty acyl-CoA transport via ABC system (C16:1), encoded by PXA2 and PXA1.
- ATP [cytoplasm] + H2O [cytoplasm] + stearoyl-CoA [cytoplasm] => ADP [cytoplasm] + H+ [cytoplasm] + phosphate [cytoplasm] + stearoyl-CoA [peroxisome]. fatty acyl-CoA transport via ABC system (C18:0), encoded by PXA2 and PXA1.
- ATP [cytoplasm] + H2O [cytoplasm] + oleoyl-CoA [cytoplasm] => ADP [cytoplasm] + H+ [cytoplasm] + oleoyl-CoA [peroxisome] + phosphate [cytoplasm]. fatty acyl-CoA transport via ABC system (C18:1), encoded by PXA2 and PXA1.
- ATP [cytoplasm] + H2O [cytoplasm] + icosanoyl-CoA [cytoplasm] => ADP [cytoplasm] + H+ [cytoplasm] + phosphate [cytoplasm] + icosanoyl-CoA [peroxisome]. fatty acyl-CoA transport via ABC system (C20:0), encoded by PXA2 and PXA1.
- ATP [cytoplasm] + H2O [cytoplasm] + docosanoyl-CoA [cytoplasm] => ADP [cytoplasm] + H+ [cytoplasm] + phosphate [cytoplasm] + docosanoyl-CoA [peroxisome]. fatty acyl-CoA transport via ABC system (C22:0), encoded by PXA2 and PXA1.
- ATP [cytoplasm] + H2O [cytoplasm] + tetracosanoyl-CoA [cytoplasm] => ADP [cytoplasm] + H+ [cytoplasm] + phosphate [cytoplasm] + tetracosanoyl-CoA [peroxisome]. fatty acyl-CoA transport via ABC system (C24:0), encoded by PXA2 and PXA1.
- ATP [cytoplasm] + H2O [cytoplasm] + hexacosanoyl-CoA [cytoplasm] => ADP [cytoplasm] + H+ [cytoplasm] + hexacosanoyl-CoA [peroxisome] + phosphate [cytoplasm]. fatty acyl-CoA transport via ABC system (C26:0), encoded by PXA2 and PXA1.
- hexacosanoyl-CoA + oxygen => hydrogen peroxide + trans-hexacos-2-enoyl-CoA in the peroxisome. acyl-CoA oxidase (hexacosanoyl-CoA) (EC 1.3.3.6), encoded by POX1.

Genes: POT1, POX1, AGX1, YAT1, YAT2, CAT2, CTT1, CTA1, FAA2, IDP2, IDP3, ERG12, NPY1, IDP1, FAA1, FAA4, FAA3, ECI1, SPS19, PXA2, PXA1